Cardiolipin Biosynthesis CL(18:1(11Z)/22:5(7Z,10Z,13Z,16Z,19Z)/22:6(4Z,7Z,10Z,13Z,16Z,19Z)/22:5(7Z,10Z,13Z,16Z,19Z)) (SMP0079048, PW080064)

Organism: Bos taurus
Category: Metabolic

Description:
Cardiolipin (CL) is an important component of the inner mitochondrial membrane where it constitutes about 20% of the total lipid composition. It is essential for the optimal function of numerous enzymes that are involved in mitochondrial energy metabolism. (Wikipedia) Cardiolipin biosynthesis occurs mainly in the mitochondria, but there also exists an alternative synthesis route for CDP-diacylglycerol that takes place in the endoplasmic reticulum. This second route may supplement this pathway. All membrane-localized enzymes are coloured dark green in the image. First, dihydroxyacetone phosphate (or glycerone phosphate) from glycolysis is used by the cytosolic enzyme glycerol-3-phosphate dehydrogenase [NAD(+)] to synthesize sn-glycerol 3-phosphate. Second, the mitochondrial outer membrane enzyme glycerol-3-phosphate acyltransferase esterifies an acyl-group to the sn-1 position of sn-glycerol 3-phosphate to form 1-acyl-sn-glycerol 3-phosphate (lysophosphatidic acid or LPA). Third, the enzyme 1-acyl-sn-glycerol-3-phosphate acyltransferase converts LPA into phosphatidic acid (PA or 1,2-diacyl-sn-glycerol 3-phosphate) by esterifying an acyl-group to the sn-2 position of the glycerol backbone. PA is then transferred to the inner mitochondrial membrane to continue cardiolipin synthesis. Fourth, magnesium-dependent phosphatidate cytidylyltransferase catalyzes the conversion of PA into CDP-diacylglycerol. Fifth, CDP-diacylglycerol--glycerol-3-phosphate 3-phosphatidyltransferase synthesizes phosphatidylglycerophosphate (PGP). Sixth, phosphatidylglycerophosphatase and protein-tyrosine phosphatase dephosphorylates PGP to form phosphatidylglycerol (PG). Last, cardiolipin synthase catalyzes the synthesis of cardiolipin by transferring a phosphatidyl group from a second CDP-diacylglycerol to PG. It requires a divalent metal cation cofactor.

Reactions and transport:
1. NADH + Dihydroxyacetone phosphate + Hydrogen Ion => NAD + Glycerol 3-phosphate; enzyme: Glycerol-3-phosphate dehydrogenase [NAD(+)], cytoplasmic (GPD1)
2. Glycerol 3-phosphate + cis-Vaccenoyl-CoA => Coenzyme A + LPA(18:1(11Z)/0:0); enzyme: Dihydroxyacetone phosphate acyltransferase (GNPAT)
3. Clupanodonoyl-CoA + LPA(18:1(11Z)/0:0) => Coenzyme A + PA(18:1(11Z)/22:5(7Z,10Z,13Z,16Z,19Z)); enzyme: 1-acyl-sn-glycerol-3-phosphate acyltransferase delta (AGPAT4)
4. Transport: PA(18:1(11Z)/22:5(7Z,10Z,13Z,16Z,19Z)) [Mitochondrial Outer Membrane] => PA(18:1(11Z)/22:5(7Z,10Z,13Z,16Z,19Z)) [Mitochondrial Inner Membrane]
5. Cytidine triphosphate + PA(18:1(11Z)/22:5(7Z,10Z,13Z,16Z,19Z)) => CDP-DG(18:1(11Z)/22:5(7Z,10Z,13Z,16Z,19Z)) + Pyrophosphate; enzyme: Phosphatidate cytidylyltransferase 2 (CDS2); EC 2.7.7.41
6. CDP-DG(18:1(11Z)/22:5(7Z,10Z,13Z,16Z,19Z)) + Glycerol 3-phosphate => Cytidine monophosphate + PGP(18:1(11Z)/22:5(7Z,10Z,13Z,16Z,19Z)); enzyme: CDP-diacylglycerol--glycerol-3-phosphate 3-phosphatidyltransferase, mitochondrial (PGS1); EC 2.7.8.5
7. Water + PGP(18:1(11Z)/22:5(7Z,10Z,13Z,16Z,19Z)) => Phosphate + PG(18:1(11Z)/22:5(7Z,10Z,13Z,16Z,19Z)); enzyme: Protein tyrosine phosphatase, mitochondrial 1 (PTPMT1)
8. PG(18:1(11Z)/22:5(7Z,10Z,13Z,16Z,19Z)) + CDP-DG(22:6(4Z,7Z,10Z,13Z,16Z,19Z)/22:5(7Z,10Z,13Z,16Z,19Z)) => Cytidine monophosphate + CL(18:1(11Z)/22:5(7Z,10Z,13Z,16Z,19Z)/22:6(4Z,7Z,10Z,13Z,16Z,19Z)/22:5(7Z,10Z,13Z,16Z,19Z)); enzyme: CRLS1 protein (CRLS1)

Linked pathways:
Glycolysis via Dihydroxyacetone phosphate

Proteins:
Glycerol-3-phosphate dehydrogenase [NAD(+)], cytoplasmic (GPD1, Q5EA88); Phosphatidate cytidylyltransferase 2 (CDS2, A0JNC1); Dihydroxyacetone phosphate acyltransferase (GNPAT, A4IF87); CDP-diacylglycerol--glycerol-3-phosphate 3-phosphatidyltransferase, mitochondrial (PGS1, Q2KJ28); CRLS1 protein (CRLS1, A5PJS7); Protein tyrosine phosphatase, mitochondrial 1 (PTPMT1, Q2NKZ7); 1-acyl-sn-glycerol-3-phosphate acyltransferase delta (AGPAT4, Q5E9R2)

Metabolites:
CDP-DG(18:1(11Z)/22:5(7Z,10Z,13Z,16Z,19Z)); CDP-DG(22:6(4Z,7Z,10Z,13Z,16Z,19Z)/22:5(7Z,10Z,13Z,16Z,19Z)); CL(18:1(11Z)/22:5(7Z,10Z,13Z,16Z,19Z)/22:6(4Z,7Z,10Z,13Z,16Z,19Z)/22:5(7Z,10Z,13Z,16Z,19Z)); Clupanodonoyl-CoA; Coenzyme A; Cytidine monophosphate; Cytidine triphosphate; Dihydroxyacetone phosphate; Glycerol 3-phosphate; Hydrogen Ion; LPA(18:1(11Z)/0:0); NAD; NADH; PA(18:1(11Z)/22:5(7Z,10Z,13Z,16Z,19Z)); PG(18:1(11Z)/22:5(7Z,10Z,13Z,16Z,19Z)); PGP(18:1(11Z)/22:5(7Z,10Z,13Z,16Z,19Z)); Phosphate; Pyrophosphate; Water; cis-Vaccenoyl-CoA